# Cardiolipin Biosynthesis CL(11:0/13:0/i-13:0/24:0) (SMP0608334)

Organism: Rattus norvegicus
Category: Metabolite Pathway / Metabolic
Propagated by homology from SMP0183771

## Description
Cardiolipin (CL) is an important component of the inner mitochondrial membrane where it constitutes about 20% of the total lipid composition. It is essential for the optimal function of numerous enzymes that are involved in mitochondrial energy metabolism (Wikipedia). Cardiolipin biosynthesis occurs mainly in the mitochondria, but there also exists an alternative synthesis route for CDP-diacylglycerol that takes place in the endoplasmic reticulum. This second route may supplement this pathway. All membrane-localized enzymes are coloured dark green in the image. First, dihydroxyacetone phosphate (or glycerone phosphate) from glycolysis is used by the cytosolic enzyme glycerol-3-phosphate dehydrogenase [NAD(+)] to synthesize sn-glycerol 3-phosphate. Second, the mitochondrial outer membrane enzyme glycerol-3-phosphate acyltransferase esterifies an acyl-group to the sn-1 position of sn-glycerol 3-phosphate to form 1-acyl-sn-glycerol 3-phosphate (lysophosphatidic acid or LPA). Third, the enzyme 1-acyl-sn-glycerol-3-phosphate acyltransferase converts LPA into phosphatidic acid (PA or 1,2-diacyl-sn-glycerol 3-phosphate) by esterifying an acyl-group to the sn-2 position of the glycerol backbone. PA is then transferred to the inner mitochondrial membrane to continue cardiolipin synthesis. Fourth, magnesium-dependent phosphatidate cytidylyltransferase catalyzes the conversion of PA into CDP-diacylglycerol. Fifth, CDP-diacylglycerol--glycerol-3-phosphate 3-phosphatidyltransferase synthesizes phosphatidylglycerophosphate (PGP). Sixth, phosphatidylglycerophosphatase and protein-tyrosine phosphatase dephosphorylates PGP to form phosphatidylglycerol (PG). Last, cardiolipin synthase catalyzes the synthesis of cardiolipin by transferring a phosphatidyl group from a second CDP-diacylglycerol to PG. It requires a divalent metal cation cofactor.

## References
PMID 15057822, PMID 22673903, PMID 15489334, PMID 15632090